2702.525 (emmamglass/bacterialvaginosis_interactions): Riboflavin metabolism
Organism: Gardnerella vaginalis
4 reactions and 3 genes.
The model file names no subsystems; reactions are grouped by the subsystem or pathway that their identifiers have in BiGG, VMH, KEGG or MetaCyc, so a group may be only a fragment of its pathway.
Gene identifiers with a prefix, such as clt:CM240_0372, appear to be sequence matches in KEGG and can belong to other species.

1. 5-amino-6-(5-phosphoribitylamino)uracil phosphatase, EC 3.1.3.-, 3.1.3.104
   5-Amino-6--5-phosphoribitylaminouracil + H2O -> 4--1-D-Ribitylamino-5-aminouracil + Phosphate  (cytosol)
   Genes: clt:CM240_0372

2. ATP:riboflavin 5'-phosphotransferase, EC 2.7.1.26
   Riboflavin + ATP <-> ADP + FMN  (cytosol)
   Genes: sbr:SY1_23010 or gvh:HMPREF9231_1208

3. ATP:FMN adenylyltransferase, EC 2.7.7.2
   ATP + FMN -> FAD + PPi  (cytosol)
   Genes: sbr:SY1_23010 or gvh:HMPREF9231_1208

4. FAD nucleotidohydrolase, EC 3.6.1.18, 3.6.1.9
   FAD + H2O -> FMN + AMP + 2 H+  (cytosol)

Genes: clt:CM240_0372, sbr:SY1_23010, gvh:HMPREF9231_1208